Benzoate degradation - Brucella suis ZW043
KEGG pathway bsw00362
Organism: Brucella suis ZW043 (Prokaryotes > Bacteria > Alphaproteobacteria > Brucella)
Projected from a reference pathway through KEGG orthologs, so not all of it need apply to this organism.
Class: Metabolism > Xenobiotics biodegradation and metabolism

[Reactions]
  2-Oxo-2,3-dihydrofuran-5-acetate => 3-Oxoadipate. 2-Oxo-2,3-dihydrofuran-5-acetate + H2O <=> 3-Oxoadipate (R02991, EC 3.1.1.24). Catalysed by 3-oxoadipate enol-lactonase: IY71_00400, IY71_14270.
  Catechol => 2-Hydroxymuconate semialdehyde. Catechol + Oxygen <=> 2-Hydroxymuconate semialdehyde (R00816, EC 1.13.11.2). Catalysed by catechol 2,3-dioxygenase: IY71_04230.
  3-Oxoadipate => 3-Oxoadipyl-CoA. Succinyl-CoA + 3-Oxoadipate <=> Succinate + 3-Oxoadipyl-CoA (R02990, EC 2.8.3.6). Catalysed by 3-oxoadipate CoA-transferase, alpha subunit: IY71_00425, IY71_14245; 3-oxoadipate CoA-transferase, beta subunit: IY71_00430, IY71_14240.
  3-Oxoadipyl-CoA => Succinyl-CoA + Acetyl-CoA. Succinyl-CoA + Acetyl-CoA <=> CoA + 3-Oxoadipyl-CoA (R00829, EC 2.3.1.174). Catalysed by 3-oxoadipyl-CoA thiolase: IY71_14235, IY71_00435.
  3,4-Dihydroxybenzoate => 3-Carboxy-cis,cis-muconate. 3,4-Dihydroxybenzoate + Oxygen <=> 3-Carboxy-cis,cis-muconate (R01631, EC 1.13.11.3). Catalysed by protocatechuate 3,4-dioxygenase, alpha subunit: IY71_00385, IY71_14285; protocatechuate 3,4-dioxygenase, beta subunit: IY71_00390, IY71_14280.
  3-Carboxy-cis,cis-muconate => 2-Carboxy-2,5-dihydro-5-oxofuran-2-acetate. 2-Carboxy-2,5-dihydro-5-oxofuran-2-acetate <=> 3-Carboxy-cis,cis-muconate (R03307, EC 5.5.1.2). Catalysed by 3-carboxy-cis,cis-muconate cycloisomerase: IY71_00380, IY71_14290.
  2-Carboxy-2,5-dihydro-5-oxofuran-2-acetate <=> 2-Oxo-2,3-dihydrofuran-5-acetate. 2-Carboxy-2,5-dihydro-5-oxofuran-2-acetate <=> 2-Oxo-2,3-dihydrofuran-5-acetate + CO2 (R03470, EC 4.1.1.44). Catalysed by 4-carboxymuconolactone decarboxylase: IY71_00395, IY71_14275.
  4-Hydroxybenzoate <=> 3,4-Dihydroxybenzoate. 4-Hydroxybenzoate + Oxygen + NADPH + H+ <=> 3,4-Dihydroxybenzoate + NADP+ + H2O (R01298, EC 1.14.13.2). Catalysed by p-hydroxybenzoate 3-monooxygenase: IY71_00410, IY71_14260.
  3-Hydroxypimeloyl-CoA => 3-Oxopimeloyl-CoA. 3-Hydroxypimeloyl-CoA + NAD+ <=> 3-Oxopimeloyl-CoA + NADH + H+ (R05305, EC 1.1.1.35). Catalysed by 3-hydroxyacyl-CoA dehydrogenase / enoyl-CoA hydratase / 3-hydroxybutyryl-CoA epimerase: IY71_14975.
  Glutaryl-CoA => Crotonoyl-CoA. Glutaryl-CoA + Electron-transferring flavoprotein <=> Crotonoyl-CoA + Reduced electron-transferring flavoprotein + CO2 (R02488, EC 1.3.8.6). Catalysed by glutaryl-CoA dehydrogenase: IY71_05415.
  Crotonoyl-CoA => (S)-3-Hydroxybutanoyl-CoA. (S)-3-Hydroxybutanoyl-CoA <=> Crotonoyl-CoA + H2O (R03026, EC 4.2.1.17). Catalysed by enoyl-CoA hydratase: IY71_11005, IY71_10200, IY71_07820, IY71_12180, IY71_16410; 3-hydroxyacyl-CoA dehydrogenase / enoyl-CoA hydratase / 3-hydroxybutyryl-CoA epimerase: IY71_14975.
  (S)-3-Hydroxybutanoyl-CoA => Acetoacetyl-CoA. (S)-3-Hydroxybutanoyl-CoA + NADP+ <=> Acetoacetyl-CoA + NADPH + H+ (R01976, EC 1.1.1.157). Catalysed by 3-hydroxybutyryl-CoA dehydrogenase: IY71_07815, IY71_09655, IY71_10205, IY71_12185, IY71_16405.
  Acetoacetyl-CoA => Acetyl-CoA. 2 Acetyl-CoA <=> CoA + Acetoacetyl-CoA (R00238, EC 2.3.1.9). Catalysed by acetyl-CoA C-acetyltransferase: IY71_14980, IY71_08690, IY71_13325.
  3-Sulfocatechol => 2-Hydroxymuconate. 3-Sulfocatechol + Oxygen + H2O <=> 2-Hydroxymuconate + Sulfite (R07795, EC 1.13.11.2). Catalysed by catechol 2,3-dioxygenase: IY71_04230.
